GCF_022693475.1 (pascalaldo/bigg_models_data): Riboflavin metabolism
Organism: an organism or community that the file does not name
3 reactions and 5 genes.
The model file names no subsystems; reactions are grouped by the subsystem or pathway that their identifiers have in BiGG, VMH, KEGG or MetaCyc, so a group may be only a fragment of its pathway.

reaction | equation | compartment | EC | gene rule | PMID
ACP1_FMN: Acid phosphatase (FMN) | FMN C17H19N4O9P + H2O -> Phosphate + Riboflavin C17H20N4O6 | cytosol | 3.1.3.102, 3.1.3.2 | CLOINNGCF_022693475_05550 or CLOINNGCF_022693475_13205 or CLOINNGCF_022693475_13210 | -
GTPCII: GTP cyclohydrolase II | GTP + 3 H2O -> 2 5 Diamino 6 hydroxy 4 5 phosphoribosylamino pyrimidine + Formate + 2 H+ + Diphosphate | cytosol | - | CLOINNGCF_022693475_00070 | -
DHPPDA: Diaminohydroxyphosphoribosylaminopyrimidine deaminase | 2 5 Diamino 6 hydroxy 4 5 phosphoribosylamino pyrimidine + H2O + H+ -> 5-Amino-6-(5'-phosphoribosylamino)uracil + Ammonium | cytosol | - | CLOINNGCF_022693475_00080 | -